Purine synthesis in Escherichia coli KTE129
Subsystem of AGORA2 Escherichia coli KTE129, a genome-scale metabolic model of Escherichia coli KTE129, version 2.01. It holds 13 reactions and 14 genes.

1. adenylsuccinate lyase (ADSL1r), EC 4.3.2.2
   N6-(1,2-Dicarboxyethyl)-AMP ⇌ AMP + Fumarate  (cytosol)
   Genes: (WIS_RS18865 or WP_001538616.1) or (WP_001538616.1 or WIS_RS18865)

2. adenylosuccinate lyase (ADSL2r), EC 4.3.2.2
   (S)-2-[5-Amino-1-(5-phospho-D-ribosyl)imidazole-4-carboxamido]succinate ⇌ 5-Amino-1-(5-Phospho-D-ribosyl)imidazole-4-carboxamide + Fumarate  (cytosol)
   Genes: (WP_001538616.1 or WIS_RS18865) or (WIS_RS18865 or WP_001538616.1)

3. Phosphoribosylaminoimidazolecarboxamide Formyltransferase (AICART), EC 2.1.2.3
   10-Formyltetrahydrofolate + 5-Amino-1-(5-Phospho-D-ribosyl)imidazole-4-carboxamide ⇌ 5-Formamido-1-(5-phospho-D-ribosyl)imidazole-4-carboxamide + 5,6,7,8-Tetrahydrofolate  (cytosol)
   Genes: 1169384.3.4409_12.peg

4. IMP Cyclohydrolase (IMPC), EC 2.1.2.3, 3.5.4.10
   H2O + IMP ⇌ 5-Formamido-1-(5-phospho-D-ribosyl)imidazole-4-carboxamide  (cytosol)
   Genes: 1169384.3.4409_12.peg

5. Glutamine Phosphoribosyldiphosphate Amidotransferase (GLUPRT), EC 2.4.2.14
   L-glutamine + H2O + 5-Phospho-alpha-D-ribose 1-diphosphate → L-glutamate + Diphosphate + 5-Phospho-beta-D-ribosylamine  (cytosol)
   Genes: 1169384.3.2510.peg

6. phosphoribosylglycinamide synthetase (PRAGS), EC 6.3.4.13
   ATP + Glycine + 5-Phospho-beta-D-ribosylamine → ADP + N1-(5-Phospho-D-ribosyl)glycinamide + H+ + phosphate  (cytosol)
   Genes: 1169384.3.4408.peg

7. phosphoribosylglycinamide formyltransferase, irreversible (GARFTi), EC 2.1.2.2
   10-Formyltetrahydrofolate + N1-(5-Phospho-D-ribosyl)glycinamide → N2-Formyl-N1-(5-phospho-D-ribosyl)glycinamide + H+ + 5,6,7,8-Tetrahydrofolate  (cytosol)
   Genes: 1169384.3.2711_3.peg

8. Phosphoribosylformylglycinamidine Synthase (PRFGS), EC 6.3.5.3
   ATP + N2-Formyl-N1-(5-phospho-D-ribosyl)glycinamide + L-glutamine + H2O → ADP + 2-(Formamido)-N1-(5-phospho-D-ribosyl)acetamidine + L-glutamate + H+ + phosphate  (cytosol)
   Genes: 1169384.3.2786_5_6.peg or 1169384.3.2786_5_6.peg

9. phosphoribosylaminoimidazole synthase (PRAIS), EC 6.3.3.1
   ATP + 2-(Formamido)-N1-(5-phospho-D-ribosyl)acetamidine → ADP + 5-amino-1-(5-phospho-D-ribosyl)imidazole + 2 H+ + phosphate  (cytosol)
   Genes: 1169384.3.2710_8.peg

10. Phosphoribosylaminoimidazole carboxylase (AIRC4), EC 4.1.1.21
   5-amino-1-(5-phospho-D-ribosyl)imidazole + ATP + Bicarbonate → 5-amino-1-(5-phospho-D-ribosyl)imidazole-4-carboxylate + ADP + H+ + phosphate  (cytosol)
   Genes: 1169384.3.571_9.peg or 1169384.3.572_22.peg

11. phosphoribosylaminoimidazolesuccinocarboxamide synthase (PRASCSi), EC 6.3.2.6
   5-amino-1-(5-phospho-D-ribosyl)imidazole-4-carboxylate + L-aspartate + ATP → (S)-2-[5-Amino-1-(5-phospho-D-ribosyl)imidazole-4-carboxamido]succinate + ADP + H+ + phosphate  (cytosol)
   Genes: 1169384.3.2698_10.peg

12. GAR transformylase-T (GART), EC 2.1.2.-
   ATP + Formate + N1-(5-Phospho-D-ribosyl)glycinamide → ADP + N2-Formyl-N1-(5-phospho-D-ribosyl)glycinamide + H+ + phosphate  (cytosol)
   Genes: WIS_RS15180 or WP_000173466.1

13. Insosine Kinase (INSK), EC 2.7.1.73
   ATP + Inosine → ADP + H+ + IMP  (cytosol)
   Genes: WIS_RS21980

Genes: WIS_RS18865, WP_001538616.1, 1169384.3.4409_12.peg, 1169384.3.571_9.peg, 1169384.3.572_22.peg, 1169384.3.2711_3.peg, WIS_RS15180, WP_000173466.1, 1169384.3.2510.peg, WIS_RS21980, 1169384.3.4408.peg, 1169384.3.2710_8.peg, 1169384.3.2698_10.peg, 1169384.3.2786_5_6.peg